Pyrimidine catabolism in Escherichia coli MP021017 3
Subsystem of AGORA2 Escherichia coli MP021017 3, a genome-scale metabolic model of Escherichia coli MP021017 3, version 2.01. It holds 16 reactions and 19 genes.

reaction | equation | compartment | EC | gene rule | PMID
ATP:2-deoxy-5-hydroxymethylcytidine-5-diphosphate phosphotransferase | 2-Deoxy-5-hydroxymethylcytidine-5-diphosphate + ATP <-> 2-Deoxy-5-hydroxymethylcytidine-5-triphosphate + ADP | cytosol | - | WP_000963837.1 | -
Cytosine Deaminase | cytosine + Water + proton -> Ammonium + uracil | cytosol | 3.5.4.1 | ECMP0210173_RS02715 or WP_001408390.1 | -
Pyrimidine-Nucleoside Phosphorylase (Uracil) | hydrogenphosphate + Uridine <-> alpha-D-Ribose 1-phosphate + uracil | cytosol | 2.4.2.2, 2.4.2.3 | WP_001690236.1 or ECMP0210173_RS22800 | -
dCTP aminohydrolase (dUMP-forming) | dCTP + 2 Water -> dUMP + Ammonium + Diphosphate | cytosol | - | ECMP0210173_RS12995 or WP_001636406.1 | -
5-Nucleotidase (dUMP) | dUMP + Water -> Deoxyuridine + hydrogenphosphate | cytosol | 3.1.3.5, 3.1.3.89 | ECMP0210173_RS03440 or ECMP0210173_RS16555 | -
Dihydropyrimidinase (5, 6-Dihydrouracil) | 5,6-dihydrouracil + Water -> N-carbamoyl-beta-alaninate + proton | cytosol | 3.5.2.2 | WP_001394734.1 or ECMP0210173_RS24440 | -
Dihydropyrimidinase (Dihydrothymine) | 5,6-dihydrothymine + Water -> 3-Ureidoisobutyrate + proton | cytosol | 3.5.2.2 | WP_001394734.1 or ECMP0210173_RS24440 | -
DUTP Diphosphatase | dUTP + Water -> dUMP + proton + Diphosphate | cytosol | 3.6.1.-, 3.6.1.23, 3.6.1.9 | (WP_000976070.1 or ECMP0210173_RS21550) or (WP_001295291.1 or ECMP0210173_RS18535 or WP_001281927.1) | -
5-Methylcytosine aminohydrolase | 5-Methylcytosine + Water + proton -> Ammonium + Thymine | cytosol | 3.5.4.1 | ECMP0210173_RS02715 or WP_001408390.1 | -
Thymidine Phosphorylase | hydrogenphosphate + Thymidine <-> 2-Deoxy-D-ribose 1-phosphate + Thymine | cytosol | 2.4.2.2, 2.4.2.4 | WP_001412350.1 or ECMP0210173_RS01220 | -
5-Nucleotidase (UMP) | Water + UMP -> hydrogenphosphate + Uridine | cytosol | 3.1.3.5 | ECMP0210173_RS03440 | -
5-Nucleotidase (dCMP) | dCMP + Water -> Deoxycytidine + hydrogenphosphate | cytosol | 3.1.3.5, 3.1.3.89 | ECMP0210173_RS03440 | -
Deoxycytidine Deaminase | Deoxycytidine + Water + proton -> Deoxyuridine + Ammonium | cytosol | 3.5.4.5 | (ECMP0210173_RS12995 or WP_001636406.1) or ECMP0210173_RS03655 | -
5-Nucleotidase (CMP) | CMP + Water -> Cytidine + hydrogenphosphate | cytosol | 3.1.3.5, 3.1.3.91 | ECMP0210173_RS03440 | -
Cytidine Deaminase | Cytidine + Water + proton -> Ammonium + Uridine | cytosol | 3.5.4.5 | (ECMP0210173_RS12995 or WP_001636406.1) or ECMP0210173_RS03655 | -
5-Nucleotidase (dTMP) | dTMP + Water -> hydrogenphosphate + Thymidine | cytosol | 3.1.3.35, 3.1.3.5, 3.1.3.89 | ECMP0210173_RS03440 | -

Genes: WP_000963837.1, ECMP0210173_RS02715, WP_001408390.1, ECMP0210173_RS12995, WP_001636406.1, ECMP0210173_RS03655, WP_001394734.1, ECMP0210173_RS24440, WP_000976070.1, ECMP0210173_RS21550, WP_001295291.1, ECMP0210173_RS18535, WP_001281927.1, ECMP0210173_RS03440, ECMP0210173_RS16555, WP_001690236.1, ECMP0210173_RS22800, WP_001412350.1, ECMP0210173_RS01220